Cardiolipin Biosynthesis CL(15:0/a-15:0/a-17:0/i-19:0) (SMP0662998)

Organism: Rattus norvegicus
Category: Metabolite Pathway / Metabolic
Propagated by homology from SMP0222486

Summary:
Cardiolipin (CL) is an important component of the inner mitochondrial membrane where it constitutes about 20% of the total lipid composition. It is essential for the optimal function of numerous enzymes that are involved in mitochondrial energy metabolism (Wikipedia). Cardiolipin biosynthesis occurs mainly in the mitochondria, but there also exists an alternative synthesis route for CDP-diacylglycerol that takes place in the endoplasmic reticulum. This second route may supplement this pathway. All membrane-localized enzymes are coloured dark green in the image. First, dihydroxyacetone phosphate (or glycerone phosphate) from glycolysis is used by the cytosolic enzyme glycerol-3-phosphate dehydrogenase [NAD(+)] to synthesize sn-glycerol 3-phosphate. Second, the mitochondrial outer membrane enzyme glycerol-3-phosphate acyltransferase esterifies an acyl-group to the sn-1 position of sn-glycerol 3-phosphate to form 1-acyl-sn-glycerol 3-phosphate (lysophosphatidic acid or LPA). Third, the enzyme 1-acyl-sn-glycerol-3-phosphate acyltransferase converts LPA into phosphatidic acid (PA or 1,2-diacyl-sn-glycerol 3-phosphate) by esterifying an acyl-group to the sn-2 position of the glycerol backbone. PA is then transferred to the inner mitochondrial membrane to continue cardiolipin synthesis. Fourth, magnesium-dependent phosphatidate cytidylyltransferase catalyzes the conversion of PA into CDP-diacylglycerol. Fifth, CDP-diacylglycerol--glycerol-3-phosphate 3-phosphatidyltransferase synthesizes phosphatidylglycerophosphate (PGP). Sixth, phosphatidylglycerophosphatase and protein-tyrosine phosphatase dephosphorylates PGP to form phosphatidylglycerol (PG). Last, cardiolipin synthase catalyzes the synthesis of cardiolipin by transferring a phosphatidyl group from a second CDP-diacylglycerol to PG. It requires a divalent metal cation cofactor.

References:
PMID 15057822, PMID 22673903, PMID 15489334, PMID 15632090